Exchange and demand reactions in Bacillus subtilis subsp. subtilis str. 168
Subsystem of TrH1_transposed_filled_constrained (YahyaFarooqi/AntiGEM), a genome-scale metabolic model of Bacillus subtilis subsp. subtilis str. 168. It holds 18 reactions.

Boundary reactions, extracellular space, leaves the system: Acetate; CO2; Glycolate; H2O.
Boundary reactions, extracellular space, enters the system: Iron (Fe3+); D-Glucose; L-Glutamate; Calcium; Sulfate; L-Tryptophan; Potassium; Magnesium; O2; Phosphate.
Boundary reactions, extracellular space, closed by default: Allantoin; Succinate.
Boundary reactions, extracellular space, both ways: Citrate; Ammonium.